Fatty acid metabolism - Babesia bigemina
KEGG pathway bbig01212
Organism: Babesia bigemina (Eukaryotes > Protists > Alveolates > Apicomplexans)
Projected from a reference pathway through KEGG orthologs, so not all of it need apply to this organism.
Only part of this genome's gene assignments is listed here.
Class: Pathway map

[Reactions]
- 3-Oxohexanoyl-CoA <=> Butanoyl-CoA + Acetyl-CoA. Acetyl-CoA + Butanoyl-CoA <=> CoA + 3-Oxohexanoyl-CoA (R01177, EC 2.3.1.9). Catalysed by acetyl-CoA C-acetyltransferase: BBBOND_0205750.
- Acetoacetyl-CoA <=> Acetyl-CoA. 2 Acetyl-CoA <=> CoA + Acetoacetyl-CoA (R00238, EC 2.3.1.9). Catalysed by acetyl-CoA C-acetyltransferase: BBBOND_0205750.
- Hexadecanoic acid => Palmitoyl-CoA. ATP + Hexadecanoic acid + CoA <=> AMP + Palmitoyl-CoA + Diphosphate (R01280, EC 6.2.1.3). Catalysed by long-chain-fatty-acid---CoA ligase: BBBOND_0101870, BBBOND_0304040, BBBOND_0402950.
- 3-Hydroxyoctadecanoyl-CoA => (2E)-Octadecenoyl-CoA. 3-Hydroxyoctadecanoyl-CoA <=> (2E)-Octadecenoyl-CoA + H2O (R07760, EC 4.2.1.134). Catalysed by very-long-chain (3R)-3-hydroxyacyl-CoA dehydratase: BBBOND_0307750.
- (2E)-Octadecenoyl-CoA => Stearoyl-CoA. (2E)-Octadecenoyl-CoA + NADPH + H+ <=> Stearoyl-CoA + NADP+ (R07761, EC 1.3.1.93). Catalysed by very-long-chain enoyl-CoA reductase: BBBOND_0303300.

[Modules complete in this genome]
- beta-Oxidation, acyl-CoA synthesis (M00086)
